Metabolic pathways - Sphingomonas sp. NIC1 (part 3 of 7)
KEGG pathway snj01100
Organism: Sphingomonas sp. NIC1 (Prokaryotes > Bacteria > Alphaproteobacteria > Sphingomonas)
Projected from a reference pathway through KEGG orthologs, so not all of it need apply to this organism.

## Phosphatidylethanolamine (PE) biosynthesis, PA => PS => PE (module M00093, complete in this genome)
Step 2: CDP-diacylglycerol <=> Phosphatidylserine. CDP-diacylglycerol + L-Serine <=> CMP + Phosphatidylserine (R01800, EC 2.7.8.8). Catalysed by CDP-diacylglycerol---serine O-phosphatidyltransferase: A7E77_02165, A7E77_15755.
Step 3: Phosphatidylserine <=> Phosphatidylethanolamine. Phosphatidylserine <=> Phosphatidylethanolamine + CO2 (R02055, EC 4.1.1.65). Catalysed by phosphatidylserine decarboxylase: A7E77_15760.

## Arginine biosynthesis, ornithine => arginine (module M00844, complete in this genome)
Step 1: Carbamoyl phosphate + L-Ornithine <=> L-Citrulline. Carbamoyl phosphate + L-Ornithine <=> Orthophosphate + L-Citrulline (R01398, EC 2.1.3.3). Catalysed by ornithine carbamoyltransferase: A7E77_09940.
Step 2: L-Citrulline + L-Aspartate <=> N-(L-Arginino)succinate. ATP + L-Citrulline + L-Aspartate <=> AMP + Diphosphate + N-(L-Arginino)succinate (R01954, EC 6.3.4.5). Catalysed by argininosuccinate synthase: A7E77_05095.
Step 3: N-(L-Arginino)succinate <=> L-Arginine + Fumarate. N-(L-Arginino)succinate <=> Fumarate + L-Arginine (R01086, EC 4.3.2.1). Catalysed by argininosuccinate lyase: A7E77_05940.

## GDP-Man biosynthesis, Fru-6P => GDP-Man (module M01000, complete in this genome)
Step 1: D-Fructose 6-phosphate <=> D-Mannose 6-phosphate. D-Mannose 6-phosphate <=> D-Fructose 6-phosphate (R00772, EC 5.3.1.8). Catalysed by mannose-6-phosphate isomerase: A7E77_14840.
Step 2: D-Mannose 6-phosphate <=> D-Mannose 1-phosphate (R01818, EC 5.4.2.8). Catalysed by phosphomannomutase: A7E77_08550.
Step 3: D-Mannose 1-phosphate <=> GDP-mannose. GTP + D-Mannose 1-phosphate <=> Diphosphate + GDP-mannose (R00885, EC 2.7.7.13). Catalysed by mannose-1-phosphate guanylyltransferase: A7E77_09585.

## Glutathione biosynthesis, glutamate => glutathione (module M00118, complete in this genome)
Step 1: L-Glutamate <=> gamma-L-Glutamyl-L-cysteine. ATP + L-Glutamate + L-Cysteine <=> ADP + Orthophosphate + gamma-L-Glutamyl-L-cysteine (R00894, EC 6.3.2.2). Catalysed by glutamate---cysteine ligase: A7E77_14775.
Step 2: gamma-L-Glutamyl-L-cysteine <=> Glutathione. ATP + gamma-L-Glutamyl-L-cysteine + Glycine <=> ADP + Orthophosphate + Glutathione (R00497, EC 6.3.2.3). Catalysed by glutathione synthase: A7E77_05405.

## CAM (Crassulacean acid metabolism), light (module M00169, complete in this genome)
Step 1: (S)-Malate <=> Pyruvate + CO2. (S)-Malate + NADP+ <=> Pyruvate + CO2 + NADPH + H+ (R00216, EC 1.1.1.40). Catalysed by malate dehydrogenase (oxaloacetate-decarboxylating)(NADP+): A7E77_03760.
Step 2: Pyruvate <=> Phosphoenolpyruvate. ATP + Pyruvate + Orthophosphate <=> AMP + Phosphoenolpyruvate + Diphosphate (R00206, EC 2.7.9.1). Catalysed by pyruvate, orthophosphate dikinase: A7E77_12890.

## Glycogen degradation, glycogen => glucose-6P (module M00855, complete in this genome)
Step 1: Starch <=> D-Glucose 1-phosphate. Starch + Orthophosphate <=> Amylose + D-Glucose 1-phosphate (R02111, EC 2.4.1.1). Catalysed by glycogen phosphorylase: A7E77_14635; 4-alpha-glucanotransferase: A7E77_03990; glycogen debranching enzyme: A7E77_14610.
Step 2: D-Glucose 1-phosphate <=> D-Glucose 6-phosphate (R08639, EC 5.4.2.2). Catalysed by phosphoglucomutase: A7E77_14615.

## Lipoic acid biosynthesis, plants and bacteria, octanoyl-ACP => dihydrolipoyl-E2/H (module M00881, complete in this genome)
Step 1: Octanoyl-[acp] <=> [Lipoyl-carrier protein E2]-N6-octanoyl-L-lysine. Reaction R12427. No gene is listed for this step.
Step 2: [Lipoyl-carrier protein E2]-N6-octanoyl-L-lysine <=> Enzyme N6-(dihydrolipoyl)lysine. [Lipoyl-carrier protein E2]-N6-octanoyl-L-lysine + [Fe-S] cluster scaffold protein carrying a [4Fe-4S]2+ cluster + 2 S-Adenosyl-L-methionine + 2 Reduced [2Fe-2S] ferredoxin + 8 H+ <=> Enzyme N6-(dihydrolipoyl)lysine + [Fe-S] cluster scaffold protein + 2 Hydrogen sulfide + 4 Fe2+ + 2 L-Methionine + 2 5'-Deoxyadenosine + 2 Oxidized [2Fe-2S] ferredoxin (R12423, EC 2.8.1.8). Catalysed by lipoyl synthase: A7E77_15125.
Step 3: From the substrate of step 1: Octanoyl-[acp] <=> [Glycine cleavage system H]-N6-octanoyl-L-lysine. Reaction R12428. No gene is listed for this step.
Step 4: [Glycine cleavage system H]-N6-octanoyl-L-lysine <=> Dihydrolipoylprotein. [Glycine cleavage system H]-N6-octanoyl-L-lysine + [Fe-S] cluster scaffold protein carrying a [4Fe-4S]2+ cluster + 2 S-Adenosyl-L-methionine + 2 Reduced [2Fe-2S] ferredoxin + 8 H+ <=> Dihydrolipoylprotein + [Fe-S] cluster scaffold protein + 2 Hydrogen sulfide + 4 Fe2+ + 2 L-Methionine + 2 5'-Deoxyadenosine + 2 Oxidized [2Fe-2S] ferredoxin (R12424, EC 2.8.1.8). Catalysed by lipoyl synthase: A7E77_15125.

## Proline degradation, proline => glutamate (module M00970, complete in this genome)
Step 1: L-Proline <=> (S)-1-Pyrroline-5-carboxylate. L-Proline + Quinone <=> (S)-1-Pyrroline-5-carboxylate + Hydroquinone (R01253, EC 1.5.5.2). Catalysed by RHH-type transcriptional regulator, proline utilization regulon repressor / proline dehydrogenase / delta 1-pyrroline-5-carboxylate dehydrogenase: putA (A7E77_13630).
Step 2: (S)-1-Pyrroline-5-carboxylate <=> L-Glutamate 5-semialdehyde. L-Glutamate 5-semialdehyde <=> (S)-1-Pyrroline-5-carboxylate + H2O (R03314). Non-enzymatic.
Step 3: L-Glutamate 5-semialdehyde <=> L-Glutamate. L-Glutamate 5-semialdehyde + NADP+ + H2O <=> L-Glutamate + NADPH + H+ (R13148, EC 1.2.1.88). Catalysed by RHH-type transcriptional regulator, proline utilization regulon repressor / proline dehydrogenase / delta 1-pyrroline-5-carboxylate dehydrogenase: putA.

## UDP-GlcA/GalA biosynthesis, UDP-Glc => UDP-GlcA => UDP-GalA (module M00999, complete in this genome)
Step 1: UDP-glucose <=> UDP-glucuronate. UDP-glucose + H2O + 2 NAD+ <=> UDP-glucuronate + 2 NADH + 2 H+ (R00286, EC 1.1.1.22). Catalysed by UDPglucose 6-dehydrogenase: A7E77_05525.
Step 2: UDP-glucuronate <=> UDP-D-galacturonate (R01385, EC 5.1.3.6). Catalysed by UDP-glucuronate 4-epimerase: A7E77_15655.

## UDP-ManNAcA biosynthesis, UDP-GlcNAc => UDP-ManNAcA (module M01014, complete in this genome)
Step 1: UDP-N-acetyl-alpha-D-glucosamine <=> UDP-N-acetyl-D-mannosamine (R00420, EC 5.1.3.14). Catalysed by UDP-N-acetylglucosamine 2-epimerase (non-hydrolysing): A7E77_13235.
Step 2: UDP-N-acetyl-D-mannosamine <=> UDP-N-acetyl-D-mannosaminouronate. UDP-N-acetyl-D-mannosamine + 2 NAD+ + H2O <=> UDP-N-acetyl-D-mannosaminouronate + 2 NADH + 2 H+ (R03317, EC 1.1.1.336). Catalysed by UDP-N-acetyl-D-mannosaminuronic acid dehydrogenase: A7E77_13230.

## Citrate cycle (TCA cycle, Krebs cycle) (module M00009, partly present)
Step 1: Acetyl-CoA + Oxaloacetate <=> Citrate. Reaction R00351 (A7E77_01045), as in step 1 of module M00010.
Step 2: Citrate <=> Isocitrate. Reaction R01325 (A7E77_09990), as in step 2 of module M00010. Then: Reaction R01900 (A7E77_09990), as in step 2 of module M00010. Alternatively: Reaction R01324 (A7E77_09990), as in step 2 of module M00010.
Step 3: Isocitrate <=> 2-Oxoglutarate. Reaction R01899 (A7E77_15765), as in step 3 of module M00010. Then: Reaction R00268 (A7E77_15765), as in step 3 of module M00010. Alternatively: Reaction R00267 (A7E77_15765), as in step 3 of module M00010.
Step 4: 2-Oxoglutarate + Enzyme N6-(lipoyl)lysine => [Dihydrolipoyllysine-residue succinyltransferase] S-succinyldihydrolipoyllysine. 2-Oxoglutarate + Thiamin diphosphate <=> 3-Carboxy-1-hydroxypropyl-ThPP + CO2 (R00621, EC 1.2.4.2). Catalysed by 2-oxoglutarate dehydrogenase E1 component: A7E77_14580. Then: 3-Carboxy-1-hydroxypropyl-ThPP + Enzyme N6-(lipoyl)lysine <=> [Dihydrolipoyllysine-residue succinyltransferase] S-succinyldihydrolipoyllysine + Thiamin diphosphate (R03316, EC 1.2.4.2). Catalysed by 2-oxoglutarate dehydrogenase E1 component: A7E77_14580. Alternatively: 2-Oxoglutarate + Enzyme N6-(lipoyl)lysine <=> [Dihydrolipoyllysine-residue succinyltransferase] S-succinyldihydrolipoyllysine + CO2 (R01700, EC 1.2.4.2). Catalysed by 2-oxoglutarate dehydrogenase E1 component: A7E77_14580.
Step 5: [Dihydrolipoyllysine-residue succinyltransferase] S-succinyldihydrolipoyllysine => Succinyl-CoA + Enzyme N6-(dihydrolipoyl)lysine. Succinyl-CoA + Enzyme N6-(dihydrolipoyl)lysine <=> CoA + [Dihydrolipoyllysine-residue succinyltransferase] S-succinyldihydrolipoyllysine (R02570, EC 2.3.1.61). Catalysed by 2-oxoglutarate dehydrogenase E2 component (dihydrolipoamide succinyltransferase): A7E77_14585.
Step 6: Enzyme N6-(dihydrolipoyl)lysine <=> Enzyme N6-(lipoyl)lysine. Enzyme N6-(dihydrolipoyl)lysine + NAD+ <=> Enzyme N6-(lipoyl)lysine + NADH + H+ (R07618, EC 1.8.1.4). Catalysed by dihydrolipoyl dehydrogenase: A7E77_03360, A7E77_14590.
Step 7: Succinyl-CoA <=> Succinate. ATP + Succinate + CoA <=> ADP + Orthophosphate + Succinyl-CoA (R00405, EC 6.2.1.5). Catalysed by succinyl-CoA synthetase beta subunit: A7E77_07310.
Step 8: Succinate <=> Fumarate. Quinone + Succinate <=> Hydroquinone + Fumarate (R02164, EC 1.3.5.1). Catalysed by succinate dehydrogenase flavoprotein subunit: A7E77_03805; succinate dehydrogenase iron-sulfur subunit: A7E77_14545; succinate dehydrogenase cytochrome b subunit: A7E77_03815; succinate dehydrogenase membrane anchor subunit: A7E77_03810.
Step 9: Fumarate <=> (S)-Malate. (S)-Malate <=> Fumarate + H2O (R01082, EC 4.2.1.2). Catalysed by fumarate hydratase, class I: A7E77_03010; fumarate hydratase, class II: A7E77_02005.
Step 10: (S)-Malate <=> Oxaloacetate. Reaction R00342 (A7E77_14565), as in step 6 of module M00012.

## Tetrahydrofolate biosynthesis, GTP => THF (module M00126, partly present)
Step 1: GTP <=> Formamidopyrimidine nucleoside triphosphate. GTP + H2O <=> Formamidopyrimidine nucleoside triphosphate (R00428, EC 3.5.4.16). Catalysed by GTP cyclohydrolase IA: A7E77_02075.
Step 2: Formamidopyrimidine nucleoside triphosphate <=> 2,5-Diaminopyrimidine nucleoside triphosphate. Formamidopyrimidine nucleoside triphosphate + H2O <=> 2,5-Diaminopyrimidine nucleoside triphosphate + Formate (R05046, EC 3.5.4.16). Catalysed by GTP cyclohydrolase IA: A7E77_02075.
Step 3: 2,5-Diaminopyrimidine nucleoside triphosphate <=> 2,5-Diamino-6-(5'-triphosphoryl-3',4'-trihydroxy-2'-oxopentyl)-amino-4-oxopyrimidine (R05048, EC 3.5.4.16). Catalysed by GTP cyclohydrolase IA: A7E77_02075.
Step 4: 2,5-Diamino-6-(5'-triphosphoryl-3',4'-trihydroxy-2'-oxopentyl)-amino-4-oxopyrimidine <=> 7,8-Dihydroneopterin 3'-triphosphate. 7,8-Dihydroneopterin 3'-triphosphate + H2O <=> 2,5-Diamino-6-(5'-triphosphoryl-3',4'-trihydroxy-2'-oxopentyl)-amino-4-oxopyrimidine (R04639, EC 3.5.4.16). Catalysed by GTP cyclohydrolase IA: A7E77_02075.
Step 5: 7,8-Dihydroneopterin 3'-triphosphate <=> Dihydroneopterin phosphate. Reaction R04638. No gene is listed for this step.
Step 6: Dihydroneopterin phosphate <=> 7,8-Dihydroneopterin. Reaction R04621. No gene is listed for this step.
Step 7: 7,8-Dihydroneopterin <=> 6-(Hydroxymethyl)-7,8-dihydropterin. 7,8-Dihydroneopterin <=> Glycolaldehyde + 6-(Hydroxymethyl)-7,8-dihydropterin (R03504, EC 4.1.2.25). Catalysed by 7,8-dihydroneopterin aldolase/epimerase/oxygenase: A7E77_00735, A7E77_02065, A7E77_02340.
Step 8: 6-(Hydroxymethyl)-7,8-dihydropterin <=> 6-Hydroxymethyl-7,8-dihydropterin diphosphate. ATP + 6-(Hydroxymethyl)-7,8-dihydropterin <=> AMP + 6-Hydroxymethyl-7,8-dihydropterin diphosphate (R03503, EC 2.7.6.3). Catalysed by 2-amino-4-hydroxy-6-hydroxymethyldihydropteridine diphosphokinase: A7E77_08670.
Step 9: From the product of step 7: 6-(Hydroxymethyl)-7,8-dihydropterin <=> Dihydropteroate. 6-(Hydroxymethyl)-7,8-dihydropterin + 4-Aminobenzoate <=> Dihydropteroate + H2O (R03066, EC 2.5.1.15). Catalysed by dihydropteroate synthase: A7E77_05750.
Step 10: From the product of step 8: 6-Hydroxymethyl-7,8-dihydropterin diphosphate <=> Dihydropteroate. 6-Hydroxymethyl-7,8-dihydropterin diphosphate + 4-Aminobenzoate <=> Diphosphate + Dihydropteroate (R03067, EC 2.5.1.15). Catalysed by dihydropteroate synthase: A7E77_05750.
Step 11: Dihydropteroate <=> Dihydrofolate. ATP + Dihydropteroate + L-Glutamate <=> ADP + Orthophosphate + Dihydrofolate (R02237, EC 6.3.2.12, 6.3.2.17). Catalysed by dihydrofolate synthase / folylpolyglutamate synthase: A7E77_14100.
Step 12: Dihydrofolate <=> Tetrahydrofolate. Tetrahydrofolate + NAD+ <=> Dihydrofolate + NADH + H+ (R00936, EC 1.5.1.3). Catalysed by dihydrofolate reductase: A7E77_09720. Alternatively: Tetrahydrofolate + NADP+ <=> Dihydrofolate + NADPH + H+ (R00939, EC 1.5.1.3). Catalysed by dihydrofolate reductase: A7E77_09720.

## Pentose phosphate pathway (Pentose phosphate cycle) (module M00004, partly present)
Step 1: beta-D-Glucose 6-phosphate <=> D-Glucono-1,5-lactone 6-phosphate. Reaction R02736 (A7E77_00480), as in step 1 of module M00006. Alternatively: Reaction R10907 (A7E77_00480), as in step 1 of module M00006.
Step 2: D-Glucono-1,5-lactone 6-phosphate <=> 6-Phospho-D-gluconate. Reaction R02035 (A7E77_00485, A7E77_00410), as in step 2 of module M00006.
Step 3: 6-Phospho-D-gluconate <=> D-Ribulose 5-phosphate. Reaction R01528 (A7E77_10070), as in step 3 of module M00006. Alternatively: Reaction R10221 (A7E77_10070), as in step 3 of module M00006.
Step 4: D-Ribulose 5-phosphate <=> D-Xylulose 5-phosphate. Reaction R01529 (A7E77_06485), as in step 4 of module M00007.
Step 5: From the product of step 3: D-Ribulose 5-phosphate <=> D-Ribose 5-phosphate. Reaction R01056. No gene is listed for this step.
Step 6: D-Ribose 5-phosphate + D-Xylulose 5-phosphate <=> Sedoheptulose 7-phosphate + D-Glyceraldehyde 3-phosphate. Reaction R01641 (A7E77_10060), as in step 3 of module M00007.
Step 7: Sedoheptulose 7-phosphate + D-Glyceraldehyde 3-phosphate <=> D-Erythrose 4-phosphate + D-Fructose 6-phosphate. Reaction R08575 (A7E77_10065), as in step 2 of module M00007.
Step 8: D-Erythrose 4-phosphate + D-Xylulose 5-phosphate <=> D-Fructose 6-phosphate + D-Glyceraldehyde 3-phosphate. Reaction R01067 (A7E77_10060), as in step 1 of module M00007.
Step 9: D-Fructose 6-phosphate <=> alpha-D-Glucose 6-phosphate. alpha-D-Glucose 6-phosphate <=> D-Fructose 6-phosphate (R13199, EC 5.3.1.9). Catalysed by glucose-6-phosphate isomerase: A7E77_10485.
Step 10: alpha-D-Glucose 6-phosphate <=> beta-D-Glucose 6-phosphate (R02739, EC 5.3.1.9). Catalysed by glucose-6-phosphate isomerase: A7E77_10485.

## Reductive pentose phosphate cycle (Calvin cycle) (module M00165, partly present)
Step 1: CO2 + D-Ribulose 1,5-bisphosphate <=> 3-Phospho-D-glycerate. Reaction R00024. No gene is listed for this step.
Step 2: 3-Phospho-D-glycerate <=> 3-Phospho-D-glyceroyl phosphate. Reaction R01512 (pgk), as in step 4 of module M00003.
Step 3: 3-Phospho-D-glyceroyl phosphate <=> D-Glyceraldehyde 3-phosphate. Reaction R01061 (A7E77_01230), as in step 5 of module M00003.
Step 4: D-Glyceraldehyde 3-phosphate <=> Glycerone phosphate. Reaction R01015 (A7E77_00985), as in step 6 of module M00003.
Step 5: D-Glyceraldehyde 3-phosphate + Glycerone phosphate <=> D-Fructose 1,6-bisphosphate. Reaction R01068 (A7E77_01200), as in step 7 of module M00003.
Step 6: D-Fructose 1,6-bisphosphate <=> D-Fructose 6-phosphate. Reaction R00762 (A7E77_09660), as in step 8 of module M00003.
Step 7: D-Fructose 6-phosphate + D-Glyceraldehyde 3-phosphate <=> D-Erythrose 4-phosphate + D-Xylulose 5-phosphate. Reaction R01067 (A7E77_10060), as in step 1 of module M00007.
Step 8: D-Erythrose 4-phosphate + Glycerone phosphate <=> Sedoheptulose 1,7-bisphosphate. Sedoheptulose 1,7-bisphosphate <=> Glycerone phosphate + D-Erythrose 4-phosphate (R01829, EC 4.1.2.13). Catalysed by fructose-bisphosphate aldolase, class I: A7E77_01200.
Step 9: From the product of step 7: D-Erythrose 4-phosphate + D-Fructose 6-phosphate <=> Sedoheptulose 7-phosphate + D-Glyceraldehyde 3-phosphate. Reaction R08575 (A7E77_10065), as in step 2 of module M00007.
Step 10: From the product of step 8: Sedoheptulose 1,7-bisphosphate <=> Sedoheptulose 7-phosphate. Sedoheptulose 1,7-bisphosphate + H2O <=> Sedoheptulose 7-phosphate + Orthophosphate (R01845, EC 3.1.3.11, 3.1.3.37). Catalysed by fructose-1,6-bisphosphatase II / sedoheptulose-1,7-bisphosphatase: A7E77_09660.
Step 11: Sedoheptulose 7-phosphate + D-Glyceraldehyde 3-phosphate <=> D-Ribose 5-phosphate + D-Xylulose 5-phosphate. Reaction R01641 (A7E77_10060), as in step 3 of module M00007.
Step 12: D-Ribose 5-phosphate <=> D-Ribulose 5-phosphate. Reaction R01056. No gene is listed for this step.
Step 13: From the product of step 11: D-Xylulose 5-phosphate <=> D-Ribulose 5-phosphate. Reaction R01529 (A7E77_06485), as in step 4 of module M00007.
Step 14: D-Ribulose 5-phosphate <=> D-Ribulose 1,5-bisphosphate. Reaction R01523. No gene is listed for this step.

## Methionine biosynthesis, aspartate => homoserine => methionine (module M00017, partly present)
Step 1: L-Aspartate <=> 4-Phospho-L-aspartate. Reaction R00480 (A7E77_08025), as in step 1 of module M00016.
Step 2: 4-Phospho-L-aspartate <=> L-Aspartate 4-semialdehyde. Reaction R02291 (A7E77_13920), as in step 2 of module M00016.
Step 3: L-Aspartate 4-semialdehyde <=> L-Homoserine. Reaction R01773 (A7E77_09815), as in step 3 of module M00018. Alternatively: Reaction R01775 (A7E77_09815), as in step 3 of module M00018.
Step 4: L-Homoserine <=> O-Succinyl-L-homoserine. Succinyl-CoA + L-Homoserine <=> CoA + O-Succinyl-L-homoserine (R01777, EC 2.3.1.46). Catalysed by homoserine O-acetyltransferase/O-succinyltransferase: A7E77_07425.
Step 5: O-Succinyl-L-homoserine <=> L-Cystathionine. Reaction R03260. No gene is listed for this step.
Step 6: From the product of step 3: L-Homoserine <=> O-Phospho-L-homoserine. Reaction R01771 (A7E77_05460), as in step 4 of module M00018.
Step 7: O-Phospho-L-homoserine <=> L-Cystathionine. Reaction R13363. No gene is listed for this step.
Step 8: L-Cystathionine <=> L-Homocysteine. L-Cystathionine + H2O <=> L-Homocysteine + Ammonia + Pyruvate (R01286, EC 4.4.1.13). Catalysed by cysteine-S-conjugate beta-lyase: A7E77_09765.
Step 9: L-Homocysteine <=> L-Methionine. 5-Methyltetrahydrofolate + L-Homocysteine <=> Tetrahydrofolate + L-Methionine (R00946, EC 2.1.1.13). Catalysed by 5-methyltetrahydrofolate--homocysteine methyltransferase: A7E77_10215, A7E77_10220. Alternatively: 5-Methyltetrahydropteroyltri-L-glutamate + L-Homocysteine <=> Tetrahydropteroyltri-L-glutamate + L-Methionine (R04405, EC 2.1.1.14). Catalysed by 5-methyltetrahydropteroyltriglutamate--homocysteine methyltransferase: A7E77_04400.

## Riboflavin biosynthesis, plants and bacteria, GTP => riboflavin/FMN/FAD (module M00125, partly present)
Step 1: GTP <=> 2,5-Diamino-6-(5-phospho-D-ribosylamino)pyrimidin-4(3H)-one. GTP + 4 H2O <=> Formate + 2,5-Diamino-6-(5-phospho-D-ribosylamino)pyrimidin-4(3H)-one + 2 Orthophosphate (R00425, EC 3.5.4.25). Catalysed by GTP cyclohydrolase II: A7E77_07680; 3,4-dihydroxy 2-butanone 4-phosphate synthase / GTP cyclohydrolase II: A7E77_06390.
Step 2: 2,5-Diamino-6-(5-phospho-D-ribosylamino)pyrimidin-4(3H)-one <=> 5-Amino-6-(5'-phosphoribosylamino)uracil. 2,5-Diamino-6-(5-phospho-D-ribosylamino)pyrimidin-4(3H)-one + H2O <=> 5-Amino-6-(5'-phosphoribosylamino)uracil + Ammonia (R03459, EC 3.5.4.26). Catalysed by diaminohydroxyphosphoribosylaminopyrimidine deaminase / 5-amino-6-(5-phosphoribosylamino)uracil reductase: A7E77_06380.
Step 3: 5-Amino-6-(5'-phosphoribosylamino)uracil <=> 5-Amino-6-(5'-phospho-D-ribitylamino)uracil. 5-Amino-6-(5'-phospho-D-ribitylamino)uracil + NADP+ <=> 5-Amino-6-(5'-phosphoribosylamino)uracil + NADPH + H+ (R03458, EC 1.1.1.193). Catalysed by diaminohydroxyphosphoribosylaminopyrimidine deaminase / 5-amino-6-(5-phosphoribosylamino)uracil reductase: A7E77_06380.
Step 4: 5-Amino-6-(5'-phospho-D-ribitylamino)uracil <=> 5-Amino-6-(1-D-ribitylamino)uracil. Reaction R07280. No gene is listed for this step.
Step 5: New starting compound: D-Ribulose 5-phosphate <=> L-3,4-Dihydroxybutan-2-one 4-phosphate. D-Ribulose 5-phosphate <=> L-3,4-Dihydroxybutan-2-one 4-phosphate + Formate (R07281, EC 4.1.99.12). Catalysed by 3,4-dihydroxy 2-butanone 4-phosphate synthase / GTP cyclohydrolase II: A7E77_06390.
Step 6: 5-Amino-6-(1-D-ribitylamino)uracil + L-3,4-Dihydroxybutan-2-one 4-phosphate <=> 6,7-Dimethyl-8-(D-ribityl)lumazine. 5-Amino-6-(1-D-ribitylamino)uracil + L-3,4-Dihydroxybutan-2-one 4-phosphate <=> 6,7-Dimethyl-8-(D-ribityl)lumazine + 2 H2O + Orthophosphate (R04457, EC 2.5.1.78). Catalysed by 6,7-dimethyl-8-ribityllumazine synthase: A7E77_06395.
Step 7: 6,7-Dimethyl-8-(D-ribityl)lumazine <=> Riboflavin. 2 6,7-Dimethyl-8-(D-ribityl)lumazine <=> Riboflavin + 5-Amino-6-(1-D-ribitylamino)uracil (R00066, EC 2.5.1.9). Catalysed by riboflavin synthase: A7E77_06385.
Step 8: Riboflavin <=> FMN. ATP + Riboflavin <=> ADP + FMN (R00549, EC 2.7.1.26). Catalysed by riboflavin kinase / FMN adenylyltransferase: A7E77_09745.
Step 9: FMN <=> FAD. ATP + FMN <=> Diphosphate + FAD (R00161, EC 2.7.7.2). Catalysed by riboflavin kinase / FMN adenylyltransferase: A7E77_09745.

## Heme biosynthesis, plants and bacteria, glutamate => heme (module M00121, partly present)
Step 1: L-Glutamate <=> L-Glutamyl-tRNA(Glu). tRNA(Glu) + L-Glutamate + ATP <=> L-Glutamyl-tRNA(Glu) + Diphosphate + AMP (R05578, EC 6.1.1.17). Catalysed by glutamyl-tRNA synthetase: A7E77_01040, A7E77_07330.
Step 2: L-Glutamyl-tRNA(Glu) <=> (S)-4-Amino-5-oxopentanoate. Reaction R04109. No gene is listed for this step.
Step 3: (S)-4-Amino-5-oxopentanoate <=> 5-Aminolevulinate. Reaction R02272. No gene is listed for this step.
Step 4: 5-Aminolevulinate <=> Porphobilinogen. 2 5-Aminolevulinate <=> Porphobilinogen + 2 H2O (R00036, EC 4.2.1.24). Catalysed by porphobilinogen synthase: A7E77_15625.
Step 5: Porphobilinogen <=> Hydroxymethylbilane. 4 Porphobilinogen + H2O <=> Hydroxymethylbilane + 4 Ammonia (R00084, EC 2.5.1.61). Catalysed by hydroxymethylbilane synthase: A7E77_06765.
Step 6: Hydroxymethylbilane <=> Uroporphyrinogen III. Hydroxymethylbilane <=> Uroporphyrinogen III + H2O (R03165, EC 4.2.1.75). Catalysed by uroporphyrinogen-III synthase: A7E77_06770.
Step 7: Uroporphyrinogen III <=> Coproporphyrinogen III. Uroporphyrinogen III <=> Coproporphyrinogen III + 4 CO2 (R03197, EC 4.1.1.37). Catalysed by uroporphyrinogen decarboxylase: A7E77_07615.
Step 8: Coproporphyrinogen III <=> Protoporphyrinogen IX. Coproporphyrinogen III + Oxygen <=> Protoporphyrinogen IX + 2 CO2 + 2 H2O (R03220, EC 1.3.3.3). Catalysed by coproporphyrinogen III oxidase: A7E77_09440.
Step 9: Protoporphyrinogen IX <=> Protoporphyrin. Protoporphyrinogen IX + 3 Acceptor <=> Protoporphyrin + 3 Reduced acceptor (R12605, EC 1.3.99.-). Catalysed by protoporphyrinogen IX oxidase: A7E77_07610.
Step 10: Protoporphyrin <=> Heme. Protoporphyrin + Fe2+ <=> Heme + 2 H+ (R00310, EC 4.98.1.1). Catalysed by protoporphyrin/coproporphyrin ferrochelatase: A7E77_06550.

## C5 isoprenoid biosynthesis, non-mevalonate pathway (module M00096, partly present)
Step 1: D-Glyceraldehyde 3-phosphate + Pyruvate <=> 1-Deoxy-D-xylulose 5-phosphate. Pyruvate + D-Glyceraldehyde 3-phosphate <=> 1-Deoxy-D-xylulose 5-phosphate + CO2 (R05636, EC 2.2.1.7). Catalysed by 1-deoxy-D-xylulose-5-phosphate synthase: A7E77_11305.
Step 2: 1-Deoxy-D-xylulose 5-phosphate <=> 2-C-Methyl-D-erythritol 4-phosphate. 2-C-Methyl-D-erythritol 4-phosphate + NADP+ <=> 1-Deoxy-D-xylulose 5-phosphate + NADPH + H+ (R05688, EC 1.1.1.267). Catalysed by 1-deoxy-D-xylulose-5-phosphate reductoisomerase: A7E77_13495.
Step 3: 2-C-Methyl-D-erythritol 4-phosphate <=> 4-(Cytidine 5'-diphospho)-2-C-methyl-D-erythritol. 2-C-Methyl-D-erythritol 4-phosphate + CTP <=> 4-(Cytidine 5'-diphospho)-2-C-methyl-D-erythritol + Diphosphate (R05633, EC 2.7.7.60). Catalysed by 2-C-methyl-D-erythritol 4-phosphate cytidylyltransferase / 2-C-methyl-D-erythritol 2,4-cyclodiphosphate synthase: ispDF (A7E77_15105).
Step 4: 4-(Cytidine 5'-diphospho)-2-C-methyl-D-erythritol <=> 2-Phospho-4-(cytidine 5'-diphospho)-2-C-methyl-D-erythritol. 4-(Cytidine 5'-diphospho)-2-C-methyl-D-erythritol + ATP <=> 2-Phospho-4-(cytidine 5'-diphospho)-2-C-methyl-D-erythritol + ADP (R05634, EC 2.7.1.148). Catalysed by 4-diphosphocytidyl-2-C-methyl-D-erythritol kinase: A7E77_15370.
Step 5: 2-Phospho-4-(cytidine 5'-diphospho)-2-C-methyl-D-erythritol <=> 2-C-Methyl-D-erythritol 2,4-cyclodiphosphate. 2-Phospho-4-(cytidine 5'-diphospho)-2-C-methyl-D-erythritol <=> 2-C-Methyl-D-erythritol 2,4-cyclodiphosphate + CMP (R05637, EC 4.6.1.12). Catalysed by 2-C-methyl-D-erythritol 4-phosphate cytidylyltransferase / 2-C-methyl-D-erythritol 2,4-cyclodiphosphate synthase: ispDF.
Step 6: 2-C-Methyl-D-erythritol 2,4-cyclodiphosphate <=> 1-Hydroxy-2-methyl-2-butenyl 4-diphosphate. 2-C-Methyl-D-erythritol 2,4-cyclodiphosphate + 2 Reduced ferredoxin <=> 1-Hydroxy-2-methyl-2-butenyl 4-diphosphate + H2O + 2 Oxidized ferredoxin (R08689, EC 1.17.7.1). Catalysed by (E)-4-hydroxy-3-methylbut-2-enyl-diphosphate synthase: A7E77_08105. Alternatively: 1-Hydroxy-2-methyl-2-butenyl 4-diphosphate + H2O + Oxidized flavodoxin <=> 2-C-Methyl-D-erythritol 2,4-cyclodiphosphate + Reduced flavodoxin (R10859, EC 1.17.7.3). Catalysed by (E)-4-hydroxy-3-methylbut-2-enyl-diphosphate synthase: A7E77_08105.
Step 7: 1-Hydroxy-2-methyl-2-butenyl 4-diphosphate <=> Isopentenyl diphosphate. 1-Hydroxy-2-methyl-2-butenyl 4-diphosphate + 2 Reduced ferredoxin + 2 H+ <=> Isopentenyl diphosphate + 2 Oxidized ferredoxin + H2O (R05884, EC 1.17.7.4). Catalysed by 4-hydroxy-3-methylbut-2-en-1-yl diphosphate reductase: A7E77_05455.
Step 8: Isopentenyl diphosphate <=> Dimethylallyl diphosphate. Reaction R01123. No gene is listed for this step.

## Pimeloyl-ACP biosynthesis, BioC-BioH pathway, malonyl-ACP => pimeloyl-ACP (module M00572, partly present)
Step 1: Malonyl-[acyl-carrier protein] <=> Malonyl-[acp] methyl ester. Reaction R09543. No gene is listed for this step.
Step 2: Malonyl-[acp] methyl ester <=> 3-Ketoglutaryl-[acp] methyl ester. Malonyl-[acp] methyl ester + Malonyl-[acyl-carrier protein] <=> 3-Ketoglutaryl-[acp] methyl ester + CO2 + Acyl-carrier protein (R10115, EC 2.3.1.179). Catalysed by 3-oxoacyl-[acyl-carrier-protein] synthase II: A7E77_00515.
Step 3: 3-Ketoglutaryl-[acp] methyl ester <=> 3-Hydroxyglutaryl-[acp] methyl ester. 3-Ketoglutaryl-[acp] methyl ester + NADPH + H+ <=> 3-Hydroxyglutaryl-[acp] methyl ester + NADP+ (R10116, EC 1.1.1.100). Catalysed by 3-oxoacyl-[acyl-carrier protein] reductase: A7E77_00525, A7E77_03830, A7E77_10940, A7E77_13700.
Step 4: 3-Hydroxyglutaryl-[acp] methyl ester <=> Enoylglutaryl-[acp] methyl ester. 3-Hydroxyglutaryl-[acp] methyl ester <=> Enoylglutaryl-[acp] methyl ester + H2O (R10117, EC 4.2.1.59). Catalysed by 3-hydroxyacyl-[acyl-carrier-protein] dehydratase: A7E77_13515.
Step 5: Enoylglutaryl-[acp] methyl ester <=> Glutaryl-[acp] methyl ester. Enoylglutaryl-[acp] methyl ester + NADPH + H+ <=> Glutaryl-[acp] methyl ester + NADP+ (R10118, EC 1.3.1.10). Catalysed by enoyl-[acyl-carrier protein] reductase I: A7E77_04795.
Step 6: Glutaryl-[acp] methyl ester <=> 3-Ketopimeloyl-[acp] methyl ester. Glutaryl-[acp] methyl ester + Malonyl-[acyl-carrier protein] <=> 3-Ketopimeloyl-[acp] methyl ester + CO2 + Acyl-carrier protein (R10119, EC 2.3.1.179). Catalysed by 3-oxoacyl-[acyl-carrier-protein] synthase II: A7E77_00515.
Step 7: 3-Ketopimeloyl-[acp] methyl ester <=> 3-Hydroxypimeloyl-[acp] methyl ester. 3-Ketopimeloyl-[acp] methyl ester + NADPH + H+ <=> 3-Hydroxypimeloyl-[acp] methyl ester + NADP+ (R10120, EC 1.1.1.100). Catalysed by 3-oxoacyl-[acyl-carrier protein] reductase: A7E77_00525, A7E77_03830, A7E77_10940, A7E77_13700.
Step 8: 3-Hydroxypimeloyl-[acp] methyl ester <=> Enoylpimeloyl-[acp] methyl ester. 3-Hydroxypimeloyl-[acp] methyl ester <=> Enoylpimeloyl-[acp] methyl ester + H2O (R10121, EC 4.2.1.59). Catalysed by 3-hydroxyacyl-[acyl-carrier-protein] dehydratase: A7E77_13515.
Step 9: Enoylpimeloyl-[acp] methyl ester <=> Pimeloyl-[acyl-carrier protein] methyl ester. Enoylpimeloyl-[acp] methyl ester + NADPH + H+ <=> Pimeloyl-[acyl-carrier protein] methyl ester + NADP+ (R10122, EC 1.3.1.10). Catalysed by enoyl-[acyl-carrier protein] reductase I: A7E77_04795.
Step 10: Pimeloyl-[acyl-carrier protein] methyl ester <=> Pimeloyl-[acyl-carrier protein]. Reaction R09725. No gene is listed for this step.

## Leucine degradation, leucine => acetoacetate + acetyl-CoA (module M00036, partly present)
Step 1: L-Leucine <=> 4-Methyl-2-oxopentanoate. L-Leucine + 2-Oxoglutarate <=> 4-Methyl-2-oxopentanoate + L-Glutamate (R01090, EC 2.6.1.42). Catalysed by branched-chain amino acid aminotransferase: A7E77_11360.
Step 2: 4-Methyl-2-oxopentanoate + Enzyme N6-(lipoyl)lysine => [Dihydrolipoyllysine-residue (2-methylpropanoyl)transferase] S-(3-methylbutanoyl)dihydrolipoyllysine. 4-Methyl-2-oxopentanoate + Thiamin diphosphate <=> 3-Methyl-1-hydroxybutyl-ThPP + CO2 (R07601, EC 1.2.4.4). Catalysed by 2-oxoisovalerate dehydrogenase E1 component subunit alpha: A7E77_10445; 2-oxoisovalerate dehydrogenase E1 component subunit beta: A7E77_10450. Then: 3-Methyl-1-hydroxybutyl-ThPP + Enzyme N6-(lipoyl)lysine <=> [Dihydrolipoyllysine-residue (2-methylpropanoyl)transferase] S-(3-methylbutanoyl)dihydrolipoyllysine + Thiamin diphosphate (R07602, EC 1.2.4.4). Catalysed by 2-oxoisovalerate dehydrogenase E1 component subunit alpha: A7E77_10445; 2-oxoisovalerate dehydrogenase E1 component subunit beta: A7E77_10450.
Step 3: [Dihydrolipoyllysine-residue (2-methylpropanoyl)transferase] S-(3-methylbutanoyl)dihydrolipoyllysine <=> 3-Methylbutanoyl-CoA + Enzyme N6-(dihydrolipoyl)lysine. 3-Methylbutanoyl-CoA + Enzyme N6-(dihydrolipoyl)lysine <=> CoA + [Dihydrolipoyllysine-residue (2-methylpropanoyl)transferase] S-(3-methylbutanoyl)dihydrolipoyllysine (R04097, EC 2.3.1.168). Catalysed by 2-oxoisovalerate dehydrogenase E2 component (dihydrolipoyl transacylase): A7E77_10455.
Step 4: Enzyme N6-(dihydrolipoyl)lysine <=> Enzyme N6-(lipoyl)lysine. Reaction R07618 (A7E77_03360, A7E77_14590), as in step 6 of module M00009.
Step 5: From the product of step 3: 3-Methylbutanoyl-CoA <=> 3-Methylcrotonyl-CoA. 3-Methylbutanoyl-CoA + FAD <=> 3-Methylcrotonyl-CoA + FADH2 (R04095, EC 1.3.8.4, 1.3.8.7). Catalysed by acyl-CoA dehydrogenase: A7E77_01330, A7E77_10435, A7E77_13590; isovaleryl-CoA dehydrogenase: A7E77_12610.
Step 6: 3-Methylcrotonyl-CoA <=> 3-Methylglutaconyl-CoA. ATP + 3-Methylcrotonyl-CoA + HCO3- <=> ADP + Orthophosphate + 3-Methylglutaconyl-CoA (R04138, EC 6.4.1.4). Catalysed by 3-methylcrotonyl-CoA carboxylase alpha subunit: A7E77_12625; 3-methylcrotonyl-CoA carboxylase beta subunit: A7E77_12615.
Step 7: 3-Methylglutaconyl-CoA <=> (S)-3-Hydroxy-3-methylglutaryl-CoA. Reaction R02085. No gene is listed for this step.
Step 8: (S)-3-Hydroxy-3-methylglutaryl-CoA <=> Acetoacetate. Reaction R01360. No gene is listed for this step.

## PreQ1 biosynthesis, GTP => 7-Aminomethyl-7-deazaguanine (module M00988, partly present)
Step 1: GTP <=> Formamidopyrimidine nucleoside triphosphate. Reaction R00428 (A7E77_02075), as in step 1 of module M00126.
Step 2: Formamidopyrimidine nucleoside triphosphate <=> 2,5-Diaminopyrimidine nucleoside triphosphate. Reaction R05046 (A7E77_02075), as in step 2 of module M00126.
Step 3: 2,5-Diaminopyrimidine nucleoside triphosphate <=> 2,5-Diamino-6-(5'-triphosphoryl-3',4'-trihydroxy-2'-oxopentyl)-amino-4-oxopyrimidine. Reaction R05048 (A7E77_02075), as in step 3 of module M00126.
Step 4: 2,5-Diamino-6-(5'-triphosphoryl-3',4'-trihydroxy-2'-oxopentyl)-amino-4-oxopyrimidine <=> 7,8-Dihydroneopterin 3'-triphosphate. Reaction R04639 (A7E77_02075), as in step 4 of module M00126.
Step 5: 7,8-Dihydroneopterin 3'-triphosphate <=> 6-Carboxy-5,6,7,8-tetrahydropterin. Reaction R09959. No gene is listed for this step.
